D-Glutamine and D-glutamate metabolism in Parahaemophilus parainfluenzae
Subsystem of 729.347 (emmamglass/PATHGENN), a genome-scale metabolic model of Parahaemophilus parainfluenzae. It holds 3 reactions and 4 genes.
The model file names no subsystems; reactions are grouped by the subsystem or pathway that their identifiers have in BiGG, VMH, KEGG or MetaCyc, so a group may be only a fragment of its pathway.
The model names genes by KEGG entries, such as cthd:CDO33_00245. These are probably homologs, not this organism's own genes.

- UDP-MurNAc + ATP + L-Alanine => UDP-N-acetylmuramoyl-L-alanine + ADP + Phosphate + H+ in the cytosol. UDP-N-acetylmuramate:L-alanine ligase (ADP-forming) (EC 6.3.2.8), encoded by cthd:CDO33_00245 or hpr:PARA_12530.
- D-Glutamate + UDP-N-acetylmuramoyl-L-alanine + ATP => UDP-N-acetylmuramoyl-L-alanyl-D-glutamate + ADP + Phosphate + H+ in the cytosol. UDP-N-acetylmuramoyl-L-alanine:D-glutamate ligase(ADP-forming) (EC 6.3.2.9), encoded by hpr:PARA_12500.
- L-Glutamate <=> D-Glutamate in the cytosol. Glutamate Racemase (EC 5.1.1.3), encoded by hpr:PARA_19970.